Leptolyngbya_sp.O-77 (paromita98/RECONSTRUCTION-OF-GENOME-SCALE-METABOLIC-MODEL): GDP-mannose biosynthesis
Organism: an organism or community that the file does not name
5 reactions and 2 genes.

1. D-glucose-6-phosphate aldose-ketose-isomerase (rxn00558_c0), EC 5.3.1.9
   D-glucose-6-phosphate ⇌ D-fructose-6-phosphate  (cytosol)
   Genes: NZ_AP017367_1_1253270_1251738

2. beta-D-Glucose 6-phosphate ketol-isomerase (rxn02380_c0), EC 5.3.1.9
   beta-D-Glucose 6-phosphate ⇌ D-fructose-6-phosphate  (cytosol)
   Genes: NZ_AP017367_1_1253270_1251738

3. GTP:alpha-D-mannose-1-phosphate guanylyltransferase (rxn00641_c0), EC 2.7.7.13
   GTP + D-Mannose1-phosphate → PPi + GDP-mannose  (cytosol)
   Genes: NZ_AP017367_1_2407496_2406471

4. alpha-D-Glucose 6-phosphate ketol-isomerase (rxn01977_c0), EC 5.3.1.9
   D-glucose-6-phosphate ⇌ beta-D-Glucose 6-phosphate  (cytosol)
   Genes: NZ_AP017367_1_1253270_1251738

5. alpha-D-Glucose 6-phosphate ketol-isomerase (rxn15364_c0), EC 5.3.1.9
   6-O-phosphonato-alpha-D-glucopyranose ⇌ 6-O-phosphonato-beta-D-fructofuranose  (cytosol)
   Genes: NZ_AP017367_1_1253270_1251738

Genes: NZ_AP017367_1_1253270_1251738, NZ_AP017367_1_2407496_2406471